Model Exported from COBRA Toolbox (hongzhonglu/Unified_Yeast_GEMs_Database): Porphyrin and Chlorophyll Metabolism
Organism: Yarrowia lipolytica CLIB122
9 reactions and 9 genes.

1. 5 aminolevulinate synthase (ALASm), EC 2.3.1.37
   H + Succinyl_CoA + Glycine => 5 Amino 4 oxopentanoate + Coenzyme_A + CO2  (mitochondrion)
   Genes: COBRAProtein74 [YALI0C06083g]

2. porphobilinogen synthase (PPBNGS), EC 4.2.1.24
   2 5 Amino 4 oxopentanoate => 2 H2O + H + Porphobilinogen  (cytoplasm)
   Genes: COBRAProtein521 [YALI0F20790g]

3. hydroxymethylbilane synthase (HMBS), EC 2.5.1.61, 4.3.1.8
   H2O + 4 Porphobilinogen => 4 Ammonium + Hydroxymethylbilane  (cytoplasm)
   Genes: COBRAProtein390 [YALI0F26609g]

4. uroporphyrinogen III synthase (UPP3S), EC 4.2.1.75
   Hydroxymethylbilane => H2O + Uroporphyrinogen_III  (cytoplasm)
   Genes: COBRAProtein614 [YALI0F09449g]

5. uroporphyrinogen methyltransferase (UPP3MT), EC 2.1.1.107
   2 S Adenosyl L methionine + Uroporphyrinogen_III => H + 2 S Adenosyl L homocysteine + dihydrosirohydrochlorin  (cytoplasm)
   Genes: COBRAProtein613 [YALI0A01133g]

6. uroporphyrinogen decarboxylase uroporphyrinogen III (UPPDC1), EC 4.1.1.37
   4 H + Uroporphyrinogen_III => 4 CO2 + Coproporphyrinogen_III  (cytoplasm)
   Genes: COBRAProtein615 [YALI0C01716g]

7. coproporphyrinogen oxidase O2 required (CPPPGO), EC 1.3.3.3
   2 H + O2 + Coproporphyrinogen_III => 2 H2O + 2 CO2 + Protoporphyrinogen_IX  (cytoplasm)
   Genes: COBRAProtein183 [YALI0E29975g]

8. protoporphyrinogen oxidase mitochondrial (PPPGOm), EC 1.3.3.4
   3 O2 + 2 Protoporphyrinogen_IX => 6 H2O + 2 Protoporphyrin  (mitochondrion)
   Genes: COBRAProtein524 [YALI0D23331g]

9. Ferrochelatase mitochondrial (FCLTm), EC 4.99.1.1
   Fe2 + Protoporphyrin => 2 H + Protoheme  (mitochondrion)
   Genes: COBRAProtein280 [YALI0F19470g]